Rhizobium leguminosarum bv. viciae 3841 SEED model (ModelSEED/ProjectNotebooks): Glycolate, glyoxylate interconversions
Organism: Rhizobium johnstonii 3841
5 reactions and 4 genes.

- NAD + Glycerate ⇌ NADH + H+ + Hydroxypyruvate in the cytosol. D-Glycerate:NADP+ 2-oxidoreductase (EC 1.1.1.26), encoded by peg.162.
- NADP + Glycerate ⇌ NADPH + H+ + Hydroxypyruvate in the cytosol. D-Glycerate:NADP+ 2-oxidoreductase (EC 1.1.1.79), encoded by peg.162.
- H2O + 2-Phosphoglycolate → Phosphate + H+ + Glycolate in the cytosol. 2-Phosphoglycolate phosphohydrolase (EC 3.1.3.18), encoded by (peg.1115) or (peg.2789) or (peg.950).
- NAD + Glycolate ⇌ NADH + Glyoxalate + H+ in the cytosol. Glycolate:NAD+ oxidoreductase (EC 1.1.1.26), encoded by peg.162.
- NADP + Glycolate ⇌ NADPH + Glyoxalate + H+ in the cytosol. Glycolate:NADP+ oxidoreductase (EC 1.1.1.79), encoded by peg.162.